Pathway: ABC transporters - Brucella suis ZW046
KEGG pathway bsg02010
Organism: Brucella suis ZW046 (Prokaryotes > Bacteria > Alphaproteobacteria > Brucella)
Derived from the reference map by orthology, which does not show that the pathway is active here.
Class: Environmental Information Processing > Membrane transport

The ATP-binding cassette (ABC) transporters form one of the largest known protein families, and are widespread in bacteria, archaea, and eukaryotes. They couple ATP hydrolysis to active transport of a wide variety of substrates such as ions, sugars, lipids, sterols, peptides, proteins, and drugs. The structure of a prokaryotic ABC transporter usually consists of three components; typically two integral membrane proteins each having six transmembrane segments, two peripheral proteins that bind and hydrolyze ATP, and a periplasmic (or lipoprotein) substrate-binding protein. Many of the genes for the three components form operons as in fact observed in many bacterial and archaeal genomes. On the other hand, in a typical eukaryotic ABC transporter, the membrane spanning protein and the ATP-binding protein are fused, forming a multi-domain protein with the membrane-spanning domain (MSD) and the nucleotide-binding domain (NBD).

## Interactions and regulation (reference wiring, genes placed by orthology)
Sulfate/Thiosulfate is linked to the complex of IY72_00415 [cysA] + cysW/IY72_06315 [cysW] + IY72_00405 [cysU]/IY72_06320 [cysU] + IY72_06325 [cysP] (relation type not given).
Orthophosphate is linked to the complex of IY72_10535 [pstB] + IY72_10530 [pstA] + IY72_10525 [pstC] + IY72_10520 [pstS] (relation type not given).
Lipopolysaccharide is linked to the complex of IY72_02370 [wzt] + IY72_02375 [wzm] (relation type not given).
Alkanesulfonate is linked to the complex of IY72_16955 [ssuB]/IY72_12030 [ssuB] + IY72_16960 [ssuC]/IY72_12025 [ssuC] + IY72_16950 [ssuA]/IY72_12020 [ssuA] (relation type not given).
4-Amino-5-hydroxymethyl-2-methylpyrimidine/N-Formyl-4-amino-5-aminomethyl-2-methylpyrimidine is linked to the complex of IY72_00885 [thiX] + IY72_00895 [thiY] (relation type not given).
Thiamine is linked to the complex of IY72_14055 [thiQ]/IY72_08415 [thiQ] + IY72_14050 [thiP]/IY72_08410 [thiP] + tbpA (relation type not given).
Fe3+ is linked to the complex of IY72_14575 [afuC] + IY72_14580 [afuB] + IY72_14585 [afuA] (relation type not given).
Molybdate is linked to the complex of IY72_11095 [modC] + IY72_11090 [modB] + IY72_11085 [modA] (relation type not given).
L-Cystine is linked to the complex of IY72_13995 [tcyC] + IY72_13990 [tcyB] + IY72_13985 [tcyA] (relation type not given).
L-Amino acid is linked to the complex of glnQ/IY72_03480 [aapP] + IY72_03475 [aapM] + IY72_03470 [aapQ] + IY72_15690 [aapJ]/IY72_03465 [aapJ] (relation type not given).
Lipoprotein is linked to the complex of IY72_03850 [lolD] + IY72_03845 [lolC_E_F] (relation type not given).
Mannopine is linked to the complex of IY72_07655 [attB]/IY72_16520 [attB] + IY72_16535 [attA1]/IY72_07670 [attA1] + IY72_16510 [attC]/IY72_07645 [attC] + IY72_07660 [attA2]/IY72_16525 [attA2] (relation type not given).
Lipopolysaccharide is linked to the complex of IY72_00645 [lptB] + IY72_03195 [lptG] + IY72_03200 [lptF] (relation type not given).
Heme is linked to the complex of IY72_00325 [ccmA] + IY72_00330 [ccmB] + IY72_00335 [ccmC] (relation type not given).
Maltose/Maltodextrin is linked to IY72_13200 [malK] group (IY72_13200 [malK], IY72_01020 [msmX], IY72_16935 [msmX], IY72_14695 [msmX]) (relation type not given).
Betaine/Choline/L-Proline is linked to the complex of IY72_07490 [proV]/IY72_16350 [proV]/IY72_14670 [proV] + IY72_07485 [proW]/IY72_16345 [proW]/IY72_14665 [proW] + IY72_07480 [proX]/IY72_16340 [proX]/IY72_14660 [proX] (relation type not given).
Betaine/Choline/L-Proline is linked to the complex of IY72_00950 [opuA] + IY72_00945 [opuBD]/IY72_00955 [opuBD] + IY72_00960 [opuC] (relation type not given).
Galactose oligosaccharide/Cyclomaltodextrin/Maltodextrin is linked to IY72_13200 [malK] group (relation type not given).
L-Valine/L-Leucine/L-Isoleucine is linked to the complex of livF group (livF, IY72_15725 [livF], IY72_16900 [livF], IY72_17165 [livF], IY72_13855 [livF]) + IY72_12580 [livG] group (IY72_12580 [livG], IY72_16895 [livG], IY72_15720 [livG], IY72_17160 [livG], IY72_16995 [livG], IY72_13850 [livG], IY72_08530 [livG], IY72_14170 [livG]) + IY72_16895 [livG] group (IY72_12580 [livG], IY72_16895 [livG], IY72_15735 [livM], IY72_17155 [livM], IY72_08535 [livM], IY72_13845 [livM], IY72_14175 [livM]) + IY72_15730 [livH] group (IY72_15730 [livH], IY72_12570 [livH], IY72_17150 [livH], IY72_16890 [livH], IY72_16985 [livH], IY72_13840 [livH], IY72_08540 [livH], IY72_14180 [livH]) + IY72_06140 [livK] group (IY72_06140 [livK], IY72_10810 [livK], IY72_15715 [livK], IY72_12565 [livK], IY72_12610 [livK], IY72_14150 [livK], IY72_14155 [livK], IY72_16885 [livK], IY72_16980 [livK], IY72_17145 [livK], IY72_13835 [livK], IY72_08510 [livK], IY72_08515 [livK]) (relation type not given).
Melibiose/Raffinose/Isomaltotriose is linked to the complex of IY72_01020 [msmX]/IY72_16935 [msmX]/IY72_14695 [msmX] + IY72_13190 [msmG] + IY72_13185 [msmF] + IY72_13175 [msmE] (relation type not given).
Mannitol/D-Sorbitol is linked to IY72_13200 [malK] group (relation type not given).
D-Methionine is linked to the complex of IY72_15755 [metN] + IY72_15760 [metI] + IY72_10690 [metQ]/IY72_15750 [metQ] (relation type not given).
Sucrose/Maltose/alpha,alpha-Trehalose is linked to IY72_01020 [msmX]/IY72_16935 [msmX]/IY72_14695 [msmX] (relation type not given).
Oligopeptide is linked to the complex of IY72_00010 [oppF]/IY72_13255 [oppF] + IY72_00015 [oppC]/IY72_13260 [oppC] + IY72_00020 [oppB]/IY72_13265 [oppB] + IY72_13270 [oppA]/IY72_13275 [oppA] (relation type not given).
Dipeptide/Heme/5-Aminolevulinate is linked to IY72_07495 [dppF]/IY72_16355 [dppF] (relation type not given).
alpha,alpha-Trehalose/Maltose is linked to IY72_13200 [malK] (relation type not given).
Nickel(2+) is linked to the complex of nikE + nikD + nikC + IY72_14980 [nikB] + IY72_14985 [nikA] (relation type not given).
Cellobiose is linked to IY72_01020 [msmX]/IY72_16935 [msmX]/IY72_14695 [msmX] (relation type not given).
alpha-1,5-L-Arabinobiose/alpha-1,5-L-Arabinotriose/alpha-1,5-L-Arabinotetraose is linked to IY72_01020 [msmX]/IY72_16935 [msmX]/IY72_14695 [msmX] (relation type not given).
Chitobiose is linked to IY72_01020 [msmX]/IY72_16935 [msmX]/IY72_14695 [msmX] (relation type not given).
Phospholipid is linked to the complex of IY72_04810 [mlaF] + IY72_04805 [mlaE] + IY72_04815 [mlaD] (relation type not given).
D-Glucose/D-Mannose is linked to IY72_01020 [msmX]/IY72_16935 [msmX]/IY72_14695 [msmX] (relation type not given).
Adenosine/Inosine/Uridine is linked to the complex of IY72_17075 [bmpA]/IY72_13440 [bmpA] + IY72_17060 [nupC]/IY72_13445 [nupC] + IY72_17070 [nupA]/IY72_13455 [nupA] + IY72_17065 [nupB]/IY72_13450 [nupB] (relation type not given).
Zinc cation is linked to the complex of IY72_16640 [znuC] + IY72_16645 [znuB] + IY72_16635 [znuA] (relation type not given).
D-Xylose is linked to the complex of IY72_11930 [xylG]/IY72_16785 [xylG] + IY72_11935 [xylH]/IY72_16790 [xylH] + IY72_11925 [xylF]/IY72_16780 [xylF] (relation type not given).
AI-2/D-Ribose/D-Xylose is linked to the complex of IY72_02505 [rbsA]/IY72_15915 [rbsA] + IY72_02510 [rbsC]/IY72_15905 [rbsC]/IY72_15910 [rbsC] + IY72_02515 [rbsB]/IY72_15920 [rbsB] (relation type not given).
Cobalt ion is linked to the complex of IY72_06485 [cbiQ] + IY72_06475 [cbiM] + IY72_06490 [cbiO] (relation type not given).
Nickel is linked to the complex of IY72_06485 [cbiQ] + IY72_06475 [cbiM] + IY72_06490 [cbiO] + IY72_06470 [cbiK] (relation type not given).
Biotin is linked to IY72_02300 [bioY]/IY72_08240 [bioY] (relation type not given).
Erythritol is linked to the complex of IY72_15255 [eryE] + IY72_15250 [eryF] + IY72_15245 [eryG] (relation type not given).
Xylitol is linked to the complex of IY72_07805 [xltA] + IY72_07800 [xltB] + IY72_07795 [xltC] (relation type not given).
Biotin is linked to IY72_02300 [bioY]/IY72_08240 [bioY] (relation type not given).
sn-Glycerol 3-phosphate is linked to the complex of IY72_13885 [ugpC] + IY72_13880 [ugpE] + IY72_13875 [ugpA] + IY72_13870 [ugpB] (relation type not given).

## Genes
IY72_06325: thiosulfate transporter subunit [K02048]
IY72_00400: sulfate transporter subunit [K23163]
IY72_00405: sulfate/thiosulfate transporter subunit [K02046]
IY72_06320: sulfate/thiosulfate transporter subunit [K02046]
cysW (IY72_00410): sulfate/thiosulfate transporter permease subunit [K02047]
IY72_06315: sulfate ABC transporter permease [K02047]
IY72_00415: sulfate ABC transporter ATP-binding protein [K02045; EC 7.3.2.3]
IY72_16950: bicyclomycin resistance protein [K15553]
IY72_12020: ABC transporter substrate-binding protein [K15553]
IY72_16960: ABC transporter permease [K15554]
IY72_12025: ABC transporter permease [K15554]
IY72_16955: ATP-binding protein [K15555; EC 7.6.2.14]
IY72_12030: nitrate ABC transporter ATP-binding protein [K15555; EC 7.6.2.14]
IY72_00895: ABC transporter ATP-binding protein [K15598]
IY72_00885: ABC transporter permease [K15599]
IY72_11085: molybdate ABC transporter substrate-binding protein [K02020]
IY72_11090: molybdate ABC transporter permease [K02018]
IY72_11095: molybdenum ABC transporter ATP-binding protein [K02017; EC 7.3.2.5]
IY72_14585: iron ABC transporter substrate-binding protein [K02012]
IY72_14580: iron ABC transporter permease [K02011]
IY72_14575: sugar ABC transporter substrate-binding protein [K02010; EC 7.2.2.7]
tbpA (IY72_14045): thiamine ABC transporter substrate-binding protein [K02064]
tbpA (IY72_08405): thiamine ABC transporter substrate-binding protein [K02064]
IY72_14050: thiamine ABC transporter permease [K02063]
IY72_08410: thiamine ABC transporter permease [K02063]
IY72_14055: thiamine ABC transporter ATP-binding protein [K02062; EC 7.6.2.15]
IY72_08415: thiamine ABC transporter ATP-binding protein [K02062; EC 7.6.2.15]
IY72_16510: ABC transporter substrate-binding protein [K11077]
IY72_07645: ABC transporter substrate-binding protein [K11077]
IY72_07655: ABC transporter permease [K11078]
IY72_16520: ABC transporter permease [K11078]
IY72_07660: ABC transporter permease [K11079]
IY72_16525: ABC transporter permease [K11079]
IY72_16535: sulfate ABC transporter ATP-binding protein [K11080]
IY72_07670: sulfate ABC transporter ATP-binding protein [K11080]
IY72_07480: glycine/betaine ABC transporter substrate-binding protein [K02002]
IY72_16340: glycine/betaine ABC transporter substrate-binding protein [K02002]
IY72_14660: glycine/betaine ABC transporter substrate-binding protein [K02002]
IY72_07485: ABC transporter permease [K02001]
IY72_16345: ABC transporter permease [K02001]
IY72_14665: glycine/betaine ABC transporter [K02001]
IY72_07490: hemolysin [K02000; EC 7.6.2.9]
IY72_16350: hemolysin [K02000; EC 7.6.2.9]
IY72_14670: glycine/betaine ABC transporter ATP-binding protein [K02000; EC 7.6.2.9]
IY72_00960: ABC transporter [K05845]
IY72_00945: ABC transporter [K05846]
IY72_00955: ABC transporter permease [K05846]
IY72_00950: amino acid ABC transporter ATP-binding protein [K05847; EC 7.6.2.9]
IY72_13200: glycerol-3-phosphate ABC transporter ATPase [K10111; EC 7.5.2.-]
IY72_01020: sugar ABC transporter ATPase [K10112; EC 7.5.2.-]
IY72_16935: glycerol-3-phosphate ABC transporter ATP-binding protein [K10112; EC 7.5.2.-]
IY72_14695: ATP-binding protein [K10112; EC 7.5.2.-]
IY72_13175: sugar ABC transporter substrate-binding protein [K10117]
IY72_13185: ABC transporter permease [K10118]
IY72_13190: sugar ABC transporter permease [K10119]
IY72_15630: sugar ABC transporter substrate-binding protein [K10546]
IY72_15615: ABC transporter permease [K10547]
IY72_15620: ABC transporter ATP-binding protein [K10548; EC 7.5.2.-]
IY72_04815: ABC transporter substrate-binding protein [K02067]
IY72_04805: toluene ABC transporter permease [K02066]
IY72_04810: iron ABC transporter ATP-binding protein [K02065]
IY72_17075: adenine nucleotide translocator 1 [K07335]
IY72_13440: DNA-binding protein [K07335]
IY72_17065: ABC transporter permease [K23535]
IY72_13450: sugar ABC transporter permease [K23535]
IY72_17060: ABC transporter permease [K23536]
IY72_13445: ABC transporter permease [K23536]
IY72_17070: sugar ABC transporter ATP-binding protein [K23537]
IY72_13455: ABC transporter [K23537]
IY72_02515: ABC transporter substrate-binding protein [K10439]
IY72_15920: ABC transporter substrate-binding protein [K10439]
IY72_02510: ABC transporter permease [K10440]
IY72_15905: ABC transporter permease [K10440]
IY72_15910: ABC transporter permease [K10440]
IY72_02505: ABC transporter ATP-binding protein [K10441; EC 7.5.2.7]
IY72_15915: ABC transporter ATP-binding protein [K10441; EC 7.5.2.7]
IY72_11925: ABC transporter substrate-binding protein [K10543]
IY72_16780: sugar ABC transporter substrate-binding protein [K10543]
IY72_11935: ABC transporter permease [K10544]
IY72_16790: D-xylose ABC transporter permease [K10544]
IY72_11930: sugar ABC transporter ATP-binding protein [K10545; EC 7.5.2.10]
IY72_16785: xylose transporter [K10545; EC 7.5.2.10]
IY72_15245: sugar ABC transporter substrate-binding protein [K17202]
IY72_15250: sugar ABC transporter permease [K17203]
IY72_15255: sugar ABC transporter ATP-binding protein [K17204]
IY72_07795: sugar ABC transporter substrate-binding protein [K17205]
IY72_07800: sugar ABC transporter permease [K17206]
IY72_07805: D-ribose transporter ATP-binding protein [K17207]
IY72_13870: glycerol-3-phosphate ABC transporter substrate-binding protein [K05813]
IY72_13875: glycerol-3-phosphate transporter permease [K05814]
IY72_13880: glycerol-3-phosphate transporter membrane protein [K05815]
IY72_13885: sugar ABC transporter ATPase [K05816; EC 7.6.2.10]
IY72_10520: phosphonate ABC transporter substrate-binding protein [K02040]
IY72_10525: phosphate ABC transporter permease [K02037]
IY72_10530: phosphate ABC transporter permease [K02038]
IY72_10535: phosphate ABC transporter ATP-binding protein [K02036; EC 7.3.2.1]
IY72_15690: amino acid ABC transporter substrate-binding protein [K09969]
IY72_03465: amino acid ABC transporter substrate-bindnig protein [K09969]
IY72_03470: amino acid ABC transporter permease [K09970]
IY72_03475: amino acid ABC transporter permease [K09971]
IY72_03480: ABC transporter ATP-binding protein [K09972; EC 7.4.2.1]
glnQ (IY72_09340): glutamine ABC transporter ATP-binding protein [K09972; EC 7.4.2.1]
IY72_13985: amino acid ABC transporter substrate-binding protein [K02424]
IY72_13990: cysteine ABC transporter permease [K10009]
IY72_13995: ATP-binding protein [K10010; EC 7.4.2.1]
IY72_06140: amino acid-binding protein [K01999]
IY72_10810: amino acid ABC transporter substrate-binding protein [K01999]
IY72_15715: ABC transporter permease [K01999]
IY72_12565: amino acid-binding protein [K01999]
IY72_12610: amino acid-binding protein [K01999]
IY72_14150: amino acid ABC transporter substrate-binding protein [K01999]
IY72_14155: amino acid ABC transporter substrate-binding protein [K01999]
IY72_16885: branched-chain amino acid ABC transporter substrate-binding protein [K01999]
IY72_16980: amino acid ABC transporter substrate-binding protein [K01999]
IY72_17145: amino acid-binding protein [K01999]
IY72_13835: amino acid-binding protein [K01999]
IY72_08510: amino acid ABC transporter substrate-binding protein [K01999]
IY72_08515: amino acid ABC transporter substrate-binding protein [K01999]
IY72_15730: ABC transporter permease [K01997]
IY72_12570: branched-chain amino acid ABC transporter permease [K01997]
IY72_17150: ABC transporter permease [K01997]
IY72_16890: branched-chain amino acid ABC transporter permease [K01997]
IY72_16985: branched-chain amino acid ABC transporter permease [K01997]
IY72_13840: ABC transporter permease [K01997]
IY72_08540: branched-chain amino acid transporter permease subunit LivH [K01997]
IY72_14180: branched-chain amino acid transporter permease subunit LivH [K01997]
IY72_12580: branched-chain amino acid ABC transporter ATP-binding protein [K01995, K01998]
IY72_16895: branched-chain amino acid ABC transporter ATP-binding protein [K01995, K01998]
IY72_15735: ABC transporter permease [K01998]
IY72_17155: branched-chain amino acid ABC transporter permease [K01998]
IY72_08535: ABC transporter permease [K01998]
IY72_13845: branched-chain amino acid ABC transporter permease [K01998]
IY72_14175: ABC transporter permease [K01998]
IY72_15720: amino acid ABC transporter ATP-binding protein [K01995]
IY72_17160: branched-chain amino acid ABC transporter substrate-binding protein [K01995]
IY72_16995: branched-chain amino acid ABC transporter ATP-binding protein [K01995]
IY72_13850: hemolysin III [K01995]
IY72_08530: branched-chain amino acid ABC transporter ATP-binding protein [K01995]
IY72_14170: branched-chain amino acid ABC transporter ATP-binding protein [K01995]
IY72_15725: histidinol dehydrogenase [K01996]
IY72_16900: branched-chain amino acid ABC transporter ATP-binding protein [K01996]
livF (IY72_17000): leucine/isoleucine/valine transporter ATP-binding subunit [K01996]
livF (IY72_12585): leucine/isoleucine/valine transporter ATP-binding subunit [K01996]
IY72_17165: mannosyltransferase [K01996]
IY72_13855: branched-chain amino acid ABC transporter [K01996]
IY72_10690: dioxygenase [K02073]
IY72_15750: ABC transporter substrate-binding protein [K02073]
IY72_15760: ABC transporter permease [K02072]
IY72_15755: methionine ABC transporter ATP-binding protein [K02071]
IY72_13270: ABC transporter substrate-binding protein [K15580]
IY72_13275: ABC transporter substrate-binding protein [K15580]
IY72_00020: ABC transporter [K15581]
IY72_13265: ABC transporter [K15581]
IY72_00015: peptide ABC transporter permease [K15582]
IY72_13260: peptide ABC transporter permease [K15582]
IY72_00010: microcin ABC transporter ATP-binding protein [K10823, K15583]
IY72_13255: microcin ABC transporter ATP-binding protein [K10823, K15583]
IY72_07495: peptide ABC transporter ATP-binding protein [K12372]
IY72_16355: peptide ABC transporter ATP-binding protein [K12372]
IY72_14985: nickel ABC transporter substrate-binding protein [K15584]
IY72_14980: nickel transporter permease NikB [K15585]
nikC (IY72_14975): nickel transporter permease NikC [K15586]
nikD (IY72_14970): nickel ABC transporter ATP-binding protein [K15587; EC 7.2.2.11]
nikE (IY72_14965): nickel ABC transporter ATP-binding protein [K10824; EC 7.2.2.11]
IY72_10790: hypothetical protein [K13893]
IY72_10795: hypothetical protein [K13893]
IY72_10785: microcin ABC transporter permease [K13894]
IY72_10780: peptide ABC transporter permease [K13895]
IY72_10775: microcin ABC transporter ATP-binding protein [K13896]
IY72_16635: zinc transporter [K09815]
IY72_16645: membrane protein [K09816]
IY72_16640: zinc ABC transporter ATP-binding protein [K09817; EC 7.2.2.20]
IY72_06475: cobalamin biosynthesis protein CbiM [K02007]
IY72_06485: cobalt ABC transporter permease [K02008]
IY72_06490: cobalt ABC transporter ATP-binding protein [K02006]
IY72_06470: ATP-dependent DNA ligase [K10094]
IY72_06480: cobalamin biosynthesis protein CbiM [K16915]
IY72_02300: biotin biosynthesis protein BioY [K03523]
IY72_08240: biotin biosynthesis protein BioY [K03523]
IY72_02375: ABC transporter permease [K09690]
IY72_02370: teichoic acid ABC transporter ATPase [K09691; EC 7.5.2.14]
IY72_03845: multidrug ABC transporter substrate-binding protein [K09808]
IY72_03850: ABC transporter [K09810; EC 7.6.2.-]
IY72_00340: transcriptional regulator [K02196]
IY72_00335: heme transporter HemC [K02195]
IY72_00330: heme transporter [K02194]
IY72_00325: cytochrome C biogenesis protein CcmA [K02193; EC 7.6.2.5]
IY72_03200: permease [K07091]
IY72_03195: permease [K11720]
IY72_00645: ABC transporter ATP-binding protein [K06861; EC 7.5.2.5]
IY72_11990: membrane protein [K19341]
IY72_11985: ABC transporter ATP-binding protein [K19340]
IY72_09535: cell division protein FtsX [K09811]
IY72_09540: cell division protein FtsE [K09812]
IY72_16180: ABC transporter ATP-binding protein [K11085; EC 7.5.2.6]
IY72_01990: metal ABC transporter permease [K24821]
IY72_07320: multidrug ABC transporter ATP-binding protein [K18893]
IY72_13145: ABC transporter ATP-binding protein [K16012]
IY72_13140: ABC transporter ATP-binding protein [K16013]
IY72_08015: macrolide ABC transporter ATP-binding protein [K05685; EC 7.6.2.-]
IY72_07070: glycosyl transferase family 1 [K02471]

## Compounds on the reference map, across all species
Orthophosphate; L-Glutamate; D-Glucose; Heme; Manganese; Glycine; Zinc cation; L-Alanine; L-Lysine; L-Aspartate; Glutathione; Sulfate; L-Arginine; L-Glutamine; L-Serine; Copper; L-Ornithine; L-Phenylalanine; Urea; Nitrite; Sucrose; sn-Glycerol 3-phosphate; D-Fructose; Oligopeptide; Dipeptide; Choline; Glycerol; Biotin; D-Ribose; L-Leucine; Putrescine; L-Histidine; myo-Inositol; N-Acetyl-D-glucosamine; L-Proline; L-Amino acid; D-Mannose; Cobalt ion; D-Xylose; L-Valine; Cellobiose; L-Threonine; Maltose; Adenosine; Lactose; Nitrate; Taurine; Riboflavin; L-Arabinose; HCO3-; Nickel; Inosine; Uridine; Spermidine; Thiosulfate; Deoxyguanosine; D-Galacturonate; Lipopolysaccharide; Thiamine; Xylitol; Guanosine; Mannitol; L-Isoleucine; 5-Aminolevulinate; Pectate; Cytidine; Carnitine; L-Cystine; Raffinose; Erythritol; Deoxyuridine; Deoxyadenosine; Betaine; D-Sorbitol; D-Methionine; Phospholipid; Deoxycytidine; Choline sulfate; Cyclomaltodextrin; alpha,alpha-Trehalose; Orthophosphoric monoester; Hydroxyproline; Inositol 1-phosphate; 4-Trimethylammoniobutanoate; 4-Amino-5-hydroxymethyl-2-methylpyrimidine; Sodium cation; Cyanate; D-Allose; Phthalate; Xylobiose; Bacitracin; Chitobiose; Nopaline; D-Rhamnose; Xanthosine; Lipoprotein; Maltotriose; Maltodextrin; Oleandomycin; Isomaltotriose; Digalacturonate; 2-Aminoethylphosphonate; Galactose oligosaccharide; Methyl beta-D-galactoside; (E)-4-(Trimethylammonio)but-2-enoate; Octopine; Ciprofloxacin; Melibiose; Deoxyinosine; Vitamin B12; Fe(III)hydroxamate; Fe(III)dicitrate; Fe-enterobactin; Molybdate; Norfloxacin; Capsular polysaccharide; Lipo-oligosaccharide; Teichoic acid; Hemine; Sparfloxacin; Moxifloxacin; Polymyxin B; Colistin sulfate; Fe2+; Fe3+; Alkanesulfonate; Coelichelin; AI-2; Mannopine; Nickel(2+); N-Formyl-4-amino-5-aminomethyl-2-methylpyrimidine; alpha-1,5-L-Arabinobiose; alpha-1,5-L-Arabinotriose; alpha-1,5-L-Arabinotetraose; Aldotetraouronic acid; Tungstate; D-Galactofuranose; S-Methyl-L-cysteine; Maltotetraose
